Pentose phosphate pathway in Streptococcus parasanguinis SK236
Subsystem of AGORA2 Streptococcus parasanguinis SK236, a genome-scale metabolic model of Streptococcus parasanguinis SK236, version 2.01. It holds 18 reactions and 23 genes.

reaction | equation | compartment | EC | gene rule | PMID
Deoxyribokinase | ATP + 2-deoxy-D-ribose -> 2-deoxy-D-ribose 5-phosphate(2-) + ADP + H+ | cytosol | 2.7.1.15 | HMPREF9962_RS06810 | -
2-Deoxy-D-ribose-5-phosphate acetaldehyde-lyase | 2-deoxy-D-ribose 5-phosphate(2-) <-> Acetaldehyde + Glyceraldehyde 3-phosphate | cytosol | 4.1.2.4 | HMPREF9962_RS01375 | -
2-Deoxy-D-Ribose 1-Phosphate 1, 5-Phosphomutase Ec:5.4.2.7 | 2-Deoxy-D-ribose 1-phosphate <-> 2-deoxy-D-ribose 5-phosphate(2-) | cytosol | 5.4.2.7 | WP_003011617.1 or HMPREF9962_RS02580 | -
beta-D-Glucose-6-phosphateNADP+ 1-oxoreductase | beta-D-glucose 6-phosphate + NADP+ <-> 6-phospho-D-glucono-1,5-lactone + H+ + NADPH | cytosol | 1.1.1.49 | 1035185.3.1486_46.peg | -
6-Phosphogluconolactonase | 6-phospho-D-glucono-1,5-lactone + H2O -> 6-Phospho-D-gluconate + H+ | cytosol | 3.1.1.31 | 1035185.3.86_32.peg | -
6-phosphogluconate dehydratase | 6-Phospho-D-gluconate -> 2-Dehydro-3-deoxy-D-gluconate 6-phosphate + H2O | cytosol | 4.2.1.12 | 1035185.3.423_2.peg | -
Phosphogluconate Dehydrogenase | 6-Phospho-D-gluconate + NADP+ -> CO2 + NADPH + D-ribulose 5-phosphate(2-) | cytosol | 1.1.1.351, 1.1.1.44 | 1035185.3.1345_18.peg | -
Ribulose 5-Phosphate 3-Epimerase | D-ribulose 5-phosphate(2-) <-> D-xylulose 5-phosphate(2-) | cytosol | 5.1.3.1 | (HMPREF9962_RS04665 or WP_003012450.1) or (WP_003011117.1 or HMPREF9962_RS00710) | -
D-Xylulose 5-phosphate D-glyceraldehyde-3-phosphate-lyase | phosphate + D-xylulose 5-phosphate(2-) -> Acetyl phosphate + Glyceraldehyde 3-phosphate + H2O | cytosol | 4.1.2.22 | HMPREF9962_RS06485 or WP_003005414.1 | -
Ribose-5-Phosphate Isomerase | alpha-D-Ribose 5-phosphate <-> D-ribulose 5-phosphate(2-) | cytosol | 5.3.1.6 | 1035185.3.501_39.peg | -
glucose 6-phosphate dehydrogenase | D-Glucose 6-phosphate + NADP+ -> 6-phospho-D-glucono-1,5-lactone + H+ + NADPH | cytosol | - | 1035185.3.1486_46.peg | -
ATP:Sedoheptulose 1-Phosphotransferase | Sedoheptulose + ATP <-> Sedoheptulose 1-phosphate + ADP + H+ | cytosol | 2.7.1.3 | HMPREF9962_RS01360 | -
ATPSedoheptulose 7-phosphate 1-phosphotransferase | ATP + Sedoheptulose 7-phosphate -> ADP + H+ + Sedoheptulose 1,7-bisphosphate | cytosol | 2.7.1.11 | HMPREF9962_RS03225 or WP_003003668.1 | -
Sedoheptulose 1,7-bisphosphate D-glyceraldehyde-3-phosphate-lyase | Sedoheptulose 1,7-bisphosphate <-> Dihydroxyacetone phosphate + D-Erythrose 4-phosphate | cytosol | 4.1.2.13 | HMPREF9962_RS09035 | -
Phosphopentomutase | alpha-D-Ribose 1-phosphate <-> alpha-D-Ribose 5-phosphate | cytosol | 5.4.2.-, 5.4.2.2, 5.4.2.7 | HMPREF9962_RS02580 or WP_003011617.1 | -
Phosphoribosylpyrophosphate Synthetase | ATP + alpha-D-Ribose 5-phosphate <-> AMP + H+ + 5-Phospho-alpha-D-ribose 1-diphosphate | cytosol | 2.7.6.1 | HMPREF9962_RS02340 or HMPREF9962_RS09560 or WP_003002322.1 | -
Ribokinase | ATP + D-ribose -> ADP + H+ + alpha-D-Ribose 5-phosphate | cytosol | 2.7.1.15 | HMPREF9962_RS06810 | -
Xylitol Dehydrogenase (D-Xyulose-Forming) | NAD+ + xylitol <-> H+ + NADH + D-xylulose | cytosol | 1.1.1.9 | HMPREF9962_RS05660 | -